Ascorbate and aldarate metabolism in Shigella flexneri 2a str. 2457T
Subsystem of Shigella flexneri 2a str. 2457T_GCF_000007405.1.seed (wupeng1998/PEAR), a genome-scale metabolic model of Shigella flexneri 2a str. 2457T. It holds 4 reactions and 3 genes.
The model file names no subsystems; reactions are grouped by the subsystem or pathway that their identifiers have in BiGG, VMH, KEGG or MetaCyc, so a group may be only a fragment of its pathway.

1. galactarate hydro-lyase (5-dehydro-4-deoxy-D-glucarate-forming), EC 4.2.1.42
   D-Mucic acid => H2O + 5-Dehydro-4-deoxy-D-glucarate  (cytosol)
   Genes: WP_001273759.1

2. D-glucarate hydro-lyase, EC 4.2.1.40
   D-Glucarate => H2O + 2-Dehydro-3-deoxy-D-glucarate  (cytosol)
   Genes: WP_000098267.1

3. L-ascorbate 6-phosphate lactonase, EC 3.1.1.-
   H2O + L-Ascorbate 6-phosphate => 3-keto-L-gulonate-6-phosphate  (cytosol)
   Genes: WP_005053827.1

4. D-Glucarate hydro-lyase, EC 4.2.1.40
   D-Glucarate => H2O + 5-Dehydro-4-deoxy-D-glucarate  (cytosol)
   Genes: WP_000098267.1

Genes: WP_001273759.1, WP_000098267.1, WP_005053827.1